A KEGG organism pathway
Organism: Amycolatopsis sp. FBCC-B4732 (Prokaryotes > Bacteria > Actinomycetota > Amycolatopsis)
Genes are placed on KEGG's reference pathway by orthology. The organism may not use every step.
Only part of this genome's gene assignments is listed here.

Reactions:
* 1-Hydroxymethylnaphthalene => 1-Naphthaldehyde. 1-Hydroxymethylnaphthalene + NAD+ <=> 1-Naphthaldehyde + NADH + H+ (R06917, EC 1.1.1.1). Catalysed by alcohol dehydrogenase, propanol-preferring: MUY14_08290.
* (2-Naphthyl)methanol => 2-Naphthaldehyde. (2-Naphthyl)methanol + NAD+ <=> 2-Naphthaldehyde + NADH + H+ (R06927, EC 1.1.1.1). Catalysed by alcohol dehydrogenase, propanol-preferring: MUY14_08290.

Name of this pathway: Naphthalene degradation - Amycolatopsis sp. FBCC-B4732
KEGG pathway aprt00626
Class: Metabolism > Xenobiotics biodegradation and metabolism
